Pathway: Sulfur cycle - Christiangramia flava
KEGG pathway gfl01320
Organism: Christiangramia flava (Prokaryotes > Bacteria > Bacteroidota > Christiangramia)
Projected from a reference pathway through KEGG orthologs, so not all of it need apply to this organism.
Class: Pathway map

Sulfur is one of the six most common chemical elements CHNOPS that constitute living organisms. This map shows a biogeochemical cycle of sulfur compounds and how different microorganisms are responsible for chemical transformations under different environments including atmospheric, hydrospheric and lithospheric environments. Details of chemical reactions and responsible enzymes are shown in map00920 for Sulfur metabolism. Here chemical transformations are represented by KEGG modules, including sulfur reduction from elemental sulfur to hydrogen sulfide by sulfur-reducing bacteria and archaea, sulfide oxidation from hydrogen sulfide to elemental sulfur by sulfur-oxidizing phototrophs, sulfur oxidataion from thiosulfate to sulfate by sulfur-oxidizing chemotrophs, dissimilatory sulfate reduction by sulfate-reducing bacteria and archaea, and assimilatory sulfate reduction by both prokaryotes and eukaryotes excluding animals.

## Assimilatory sulfate reduction, sulfate => H2S (module M00176, complete in this genome)
Step 1: Sulfate => Adenylyl sulfate. ATP + Sulfate <=> Diphosphate + Adenylyl sulfate (R00529, EC 2.7.7.4). Catalysed by sulfate adenylyltransferase subunit 1: GRFL_1927; sulfate adenylyltransferase subunit 2: GRFL_1926.
Step 2: Adenylyl sulfate => 3'-Phosphoadenylyl sulfate. ATP + Adenylyl sulfate <=> ADP + 3'-Phosphoadenylyl sulfate (R00509, EC 2.7.1.25). Catalysed by adenylylsulfate kinase: GRFL_1925.
Step 3: 3'-Phosphoadenylyl sulfate => Sulfite. Thioredoxin + 3'-Phosphoadenylyl sulfate <=> Thioredoxin disulfide + Sulfite + Adenosine 3',5'-bisphosphate (R02021, EC 1.8.4.8). Catalysed by phosphoadenosine phosphosulfate reductase: GRFL_2106.
Step 4: Sulfite => Hydrogen sulfide. Hydrogen sulfide + 6 Oxidized ferredoxin + 3 H2O <=> Sulfite + 6 Reduced ferredoxin + 6 H+ (R00859, EC 1.8.7.1). Catalysed by sulfite reductase (ferredoxin): GRFL_2107.

## Further reactions
- Thiosulfate => Tetrathionate. 2 Thiosulfate + 2 Ferricytochrome c <=> Tetrathionate + 2 Ferrocytochrome c (R00029, EC 1.8.2.2). Catalysed by thiosulfate dehydrogenase: GRFL_0624, GRFL_3386.
- Thiosulfate => Sulfate. Thiosulfate + 5 H2O + 8 Ferricytochrome c <=> 2 Sulfate + 8 Ferrocytochrome c + 10 H+ (R10151). Catalysed by S-sulfosulfanyl-L-cysteine sulfohydrolase: GRFL_3389.

## Modules complete in this genome
- Assimilatory sulfate reduction, sulfate => H2S (M00176)
